Arginine and proline metabolism in an organism or community that the file does not name
Subsystem of The Consensus Genome-Scale Metabolic Model of Yeast (hongzhonglu/digital_cell_course), a genome-scale metabolic model of an organism or community that the file does not name. It holds 32 reactions and 18 genes.

1. adenosylmethionine decarboxylase, EC 4.1.1.50
   H+ + S-adenosyl-L-methionine → CO2 + S-adenosylmethioninamine  (cytoplasm)
   Genes: COBRAProtein767 [SPE2]
   Evidence: PMID 3087344
   KEGG R00178; MetaNetX MNXR95455

2. spermidine synthase, EC 2.5.1.16
   putrescine + S-adenosylmethioninamine → 5'-S-methyl-5'-thioadenosine + H+ + spermidine  (cytoplasm)
   Genes: COBRAProtein893 [SPE3]
   KEGG R01920; MetaNetX MNXR95860

3. spermine synthase, EC 2.5.1.22
   S-adenosylmethioninamine + spermidine → 5'-S-methyl-5'-thioadenosine + H+ + spermine  (cytoplasm)
   Genes: COBRAProtein604 [SPE4]
   KEGG R02869; MetaNetX MNXR96042

4. poylamine oxidase, EC 1.5.3.17
   H2O + oxygen + spermine → 3-aminopropanal + hydrogen peroxide + spermidine  (cytoplasm)
   Genes: COBRAProtein673 [FMS1]
   Evidence: PMID 12670477
   MetaNetX MNXR103059

5. aldehyde dehydrogenase (acetylaldehyde, NAD), EC 1.2.1.5
   acetaldehyde + H2O + NAD → acetate + 2 H+ + NADH  (mitochondrion)
   Genes: COBRAProtein837 [ALD4]
   Evidence: PMID 15256563
   KEGG R00710; MetaNetX MNXR95749

6. aldehyde dehydrogenase (acetylaldehyde, NADP), EC 1.2.1.5
   acetaldehyde + H2O + NADP(+) → acetate + 2 H+ + NADPH  (mitochondrion)
   Genes: COBRAProtein274 [ALD5] or COBRAProtein837 [ALD4]
   Evidence: PMID 15256563
   KEGG R00711; MetaNetX MNXR95750

7. aldehyde dehydrogenase (indole-3-acetaldehyde, NAD), EC 1.2.1.5
   H2O + indol-3-ylacetaldehyde + NAD → 2 H+ + indole-3-acetate + NADH  (mitochondrion)
   Genes: COBRAProtein837 [ALD4]
   KEGG R02678; MetaNetX MNXR95744

8. aldehyde dehydrogenase (indole-3-acetaldehyde, NADP), EC 1.2.1.5
   H2O + indol-3-ylacetaldehyde + NADP(+) → 2 H+ + indole-3-acetate + NADPH  (mitochondrion)
   Genes: COBRAProtein274 [ALD5] or COBRAProtein837 [ALD4]
   Evidence: PMID 9675847
   MetaNetX MNXR95746

9. Aminobutyraldehyde dehydrogenase, EC 1.2.1.5
   4-aminobutanal + H2O + NAD → gamma-aminobutyrate + 2 H+ + NADH  (mitochondrion)
   Genes: COBRAProtein837 [ALD4]
   KEGG R02549; MetaNetX MNXR95191

10. arginase, EC 3.5.3.1
   H2O + L-arginine → ornithine + urea  (cytoplasm)
   Genes: COBRAProtein858 [CAR1]
   MetaNetX MNXR95945

11. ornithine decarboxylase, EC 4.1.1.17
   H+ + ornithine → CO2 + putrescine  (cytoplasm)
   Genes: COBRAProtein549 [SPE1]
   MetaNetX MNXR102209

12. ornithine transaminase, EC 2.6.1.13
   2-oxoglutarate + ornithine → L-glutamate + L-glutamic 5-semialdehyde  (cytoplasm)
   Genes: COBRAProtein646 [CAR2]
   MetaNetX MNXR102220

13. aspartate transaminase, EC 2.6.1.1
   2-oxoglutarate + L-aspartate ⇌ L-glutamate + oxaloacetate  (cytoplasm)
   Genes: COBRAProtein586 [AAT2]
   Evidence: PMID 1859361
   KEGG R00355; MetaNetX MNXR96079

14. glutamate 5-kinase, EC 2.7.2.11
   ATP + L-glutamate → ADP + L-gamma-glutamyl phosphate  (cytoplasm)
   Genes: COBRAProtein197 [PRO1]
   KEGG R00239; MetaNetX MNXR100277

15. glutamate-5-semialdehyde dehydrogenase, EC 1.2.1.41
   H+ + L-gamma-glutamyl phosphate + NADPH → L-glutamic 5-semialdehyde + NADP(+) + phosphate  (cytoplasm)
   Genes: COBRAProtein831 [PRO2]
   KEGG R03313; MetaNetX MNXR99896

16. aldehyde dehydrogenase (acetaldehyde, NADP), EC 1.2.1.4
   acetaldehyde + H2O + NADP(+) → acetate + 2 H+ + NADPH  (cytoplasm)
   Genes: COBRAProtein849 [ALD6]
   Evidence: PMID 15256563
   KEGG R00711; MetaNetX MNXR95750

17. aldehyde dehydrogenase (indole-3-acetaldehyde, NADP), EC 1.2.1.4
   H2O + indol-3-ylacetaldehyde + NADP(+) → 2 H+ + indole-3-acetate + NADPH  (cytoplasm)
   Genes: COBRAProtein849 [ALD6]
   MetaNetX MNXR95746

18. cytosine deaminase, EC 3.5.4.1
   cytosine + H+ + H2O → ammonium + uracil  (cytoplasm)
   Genes: COBRAProtein892 [FCY1]
   MetaNetX MNXR96927

19. L-1-pyrroline-3-hydroxy-5-carboxylate dehydrogenase, EC 1.2.1.88
   1-pyrroline-3-hydroxy-5-carboxylic acid + 2 H2O + NAD ⇌ erythro-4-hydroxy-L-glutamic acid + H+ + NADH  (mitochondrion)
   Genes: COBRAProtein401 [PUT2]
   KEGG R04444; MetaNetX MNXR102616

20. L-4-hydroxyglutamate semialdehyde dehydrogenase, EC 1.2.1.88
   H2O + L-4-hydroxyglutamic semialdehyde + NAD ⇌ erythro-4-hydroxy-L-glutamic acid + 2 H+ + NADH  (mitochondrion)
   Genes: COBRAProtein401 [PUT2]
   KEGG R05051; MetaNetX MNXR95015

21. L-erythro-4-hydroxyglutamate:2-oxoglutarate aminotransferase, EC 2.6.1.1
   2-oxoglutarate + erythro-4-hydroxy-L-glutamic acid → 4-hydroxy-2-oxoglutarate + L-glutamate  (mitochondrion)
   Genes: COBRAProtein536 [AAT1]
   MetaNetX MNXR97908

22. 1-pyrroline-5-carboxylate dehydrogenase, EC 1.2.1.88
   1-pyrroline-5-carboxylate + 2 H2O + NAD ⇌ H+ + L-glutamate + NADH  (mitochondrion)
   Genes: COBRAProtein401 [PUT2]
   Evidence: PMID 387737
   MetaNetX MNXR102301

23. aspartate transaminase, EC 2.6.1.1
   L-glutamate + oxaloacetate → 2-oxoglutarate + L-aspartate  (mitochondrion)
   Genes: COBRAProtein536 [AAT1]
   Evidence: PMID 1482685
   KEGG R00355; MetaNetX MNXR96079

24. L-erythro-4-hydroxyglutamate:2-oxoglutarate aminotransferase, EC 2.6.1.1
   2-oxoglutarate + erythro-4-hydroxy-L-glutamic acid → 4-hydroxy-2-oxoglutarate + L-glutamate  (cytoplasm)
   Genes: COBRAProtein586 [AAT2]
   MetaNetX MNXR97908

25. L-hydroxyproline reductase (NADP), EC 1.5.1.2
   1-pyrroline-3-hydroxy-5-carboxylic acid + 2 H+ + NADPH → L-proline + NADP(+)  (cytoplasm)
   Genes: COBRAProtein258 [PRO3]
   KEGG R03293; MetaNetX MNXR100699

26. poylamine oxidase, EC 1.5.3.17
   H2O + N(1)-acetylspermine + oxygen → 3-aminopropanal + hydrogen peroxide + N(1)-acetylspermidine  (cytoplasm)
   Genes: COBRAProtein673 [FMS1]
   Evidence: PMID 12670477
   MetaNetX MNXR103058

27. polyamine oxidase, EC 1.5.3.17
   H2O + N(1)-acetylspermidine + oxygen → 3-aminopropanal + hydrogen peroxide + N-acetylputrescine  (cytoplasm)
   Genes: COBRAProtein673 [FMS1]
   Evidence: PMID 12670477
   MetaNetX MNXR103057

28. proline oxidase (NAD), EC 1.5.5.2
   FAD + L-proline → 1-pyrroline-5-carboxylate + FADH2  (mitochondrion)
   Genes: COBRAProtein603 [PUT1]
   MetaNetX MNXR103187

29. pyrroline-5-carboxylate reductase, EC 1.5.1.2
   1-pyrroline-5-carboxylate + 2 H+ + NADPH → L-proline + NADP(+)  (cytoplasm)
   Genes: COBRAProtein258 [PRO3]
   MetaNetX MNXR102302

30. aspartate transaminase, EC 2.6.1.1
   2-oxoglutarate + L-aspartate ⇌ L-glutamate + oxaloacetate  (peroxisome)
   Genes: COBRAProtein586 [AAT2]
   Evidence: PMID 9288922
   KEGG R00355; MetaNetX MNXR96079

31. tyrosine transaminase, EC 2.6.1.1
   3-(4-hydroxyphenyl)pyruvate + L-glutamate → 2-oxoglutarate + L-tyrosine  (peroxisome)
   Genes: COBRAProtein586 [AAT2]
   KEGG R00734; MetaNetX MNXR105000

32. L-erythro-4-hydroxyglutamate:2-oxoglutarate aminotransferase, EC 2.6.1.1
   2-oxoglutarate + erythro-4-hydroxy-L-glutamic acid → 4-hydroxy-2-oxoglutarate + L-glutamate  (peroxisome)
   Genes: COBRAProtein586 [AAT2]
   MetaNetX MNXR97908